A KEGG organism pathway
Organism: Methanococcus maripaludis DSM 2067 (Prokaryotes > Archaea > Methanobacteriota > Methanococcus) (part 4 of 4)
Genes are placed on KEGG's reference pathway by orthology. The organism may not use every step.

Further reactions:
  GMP <=> Guanosine. GMP + H2O <=> Guanosine + Orthophosphate (R01227, EC 3.1.3.5). Catalysed by 5'/3'-nucleotidase: surE.
  L-Arogenate <=> L-Phenylalanine. L-Arogenate <=> L-Phenylalanine + H2O + CO2 (R00691, EC 4.2.1.51). Catalysed by prephenate dehydratase: pheA.
  Starch <=> D-Glucose 1-phosphate. Starch + Orthophosphate <=> Amylose + D-Glucose 1-phosphate (R02111, EC 2.4.1.1). Catalysed by glycogen phosphorylase: MMJJ_16250.
  D-Ribose 5-phosphate <=> 5-Phospho-alpha-D-ribose 1-diphosphate. ATP + D-Ribose 5-phosphate <=> AMP + 5-Phospho-alpha-D-ribose 1-diphosphate (R01049, EC 2.7.6.1). Catalysed by ribose-phosphate pyrophosphokinase: prs (MMJJ_06270).
  D-Ribose 5-phosphate + D-Glyceraldehyde 3-phosphate + L-Glutamine <=> Pyridoxal phosphate. D-Ribose 5-phosphate + D-Glyceraldehyde 3-phosphate + L-Glutamine <=> Pyridoxal phosphate + L-Glutamate + 3 H2O + Orthophosphate (R10089, EC 4.3.3.6). Catalysed by pyridoxal 5'-phosphate synthase pdxS subunit: pdxS (MMJJ_09910); pyridoxal 5'-phosphate synthase pdxT subunit: pdxT (MMJJ_11820).
  2-Oxoadipate <=> Glutaryl-CoA. 2-Oxoadipate + CoA + NAD+ <=> Glutaryl-CoA + CO2 + NADH + H+ (R01933, EC 1.2.1.-). Catalysed by dihydrolipoyl dehydrogenase: merA.
  Retinol <=> Retinal. Retinol + NAD+ <=> Retinal + NADH + H+ (R02124, EC 1.1.1.1). Catalysed by alcohol dehydrogenase: dhaT (MMJJ_01970).
  L-Glutamate <=> L-Glutamine. L-Glutamine + H2O <=> L-Glutamate + Ammonia (R00256, EC 3.5.1.2, 6.3.5.5). Catalysed by carbamoyl-phosphate synthase large subunit: carB; carbamoyl-phosphate synthase small subunit: carA; phosphoribosylformylglycinamidine synthase subunit PurQ / glutaminase: purL_3.
  (4R)-4-Hydroxy-2-oxoglutarate <=> L-erythro-4-Hydroxyglutamate. L-erythro-4-Hydroxyglutamate + 2-Oxoglutarate <=> (4R)-4-Hydroxy-2-oxoglutarate + L-Glutamate (R05052, EC 2.6.1.1). Catalysed by aspartate aminotransferase: MMJJ_17770.
  Ammonia <=> Hydroxylamine. Ammonia + NAD+ + H2O <=> Hydroxylamine + NADH + H+ (R00143, EC 1.7.99.1). Catalysed by hydroxylamine reductase: hcp (MMJJ_02560).
  Acetate <=> Acetyl-CoA. ATP + Acetate + CoA <=> ADP + Acetyl-CoA + Orthophosphate (R00229, EC 6.2.1.13). Catalysed by acetate---CoA ligase (ADP-forming): sucD_2 (MMJJ_08060).
  Acetate <=> Acetyl adenylate. ATP + Acetate <=> Diphosphate + Acetyl adenylate (R00316, EC 6.2.1.1). Catalysed by acetyl-CoA synthetase: acs, acsA.
  Acetyl adenylate <=> Acetyl-CoA. Acetyl adenylate + CoA <=> AMP + Acetyl-CoA (R00236, EC 6.2.1.1). Catalysed by acetyl-CoA synthetase: acs, acsA.
  Pyruvate <=> L-Cysteine. L-Cysteine + H2O <=> Hydrogen sulfide + Pyruvate + Ammonia (R00782, EC 4.4.1.28). Catalysed by L-cysteine desulfidase: MMJJ_13710.
  L-Cysteate <=> 3-Sulfopyruvate. L-Cysteate + 2-Oxoglutarate <=> 3-Sulfopyruvate + L-Glutamate (R02433, EC 2.6.1.1). Catalysed by aspartate aminotransferase: MMJJ_17770.
  3-Sulfinylpyruvate <=> 3-Sulfino-L-alanine. 3-Sulfino-L-alanine + 2-Oxoglutarate <=> 3-Sulfinylpyruvate + L-Glutamate (R02619, EC 2.6.1.1). Catalysed by aspartate aminotransferase: MMJJ_17770.
  Mercaptopyruvate <=> L-Cysteine. L-Cysteine + 2-Oxoglutarate <=> Mercaptopyruvate + Glutamate (R00896, EC 2.6.1.1). Catalysed by aspartate aminotransferase: MMJJ_17770.
  Phosphoenolpyruvate <=> Pyruvate. Nucleoside triphosphate + Pyruvate <=> NDP + Phosphoenolpyruvate (R02320, EC 2.7.1.40). Catalysed by pyruvate kinase: pyk.
  Phosphoenolpyruvate <=> Enolpyruvoyl-2-diphospho-5'-guanosine. Phosphoenolpyruvate + GTP <=> Enolpyruvoyl-2-diphospho-5'-guanosine + Diphosphate (R12646, EC 2.7.7.105). Catalysed by 2-phospho-L-lactate/phosphoenolpyruvate guanylyltransferase: cofC.
  Enolpyruvoyl-2-diphospho-5'-guanosine <=> Dehydro coenzyme F420-0. Enolpyruvoyl-2-diphospho-5'-guanosine + 7,8-Didemethyl-8-hydroxy-5-deazariboflavin <=> GMP + Dehydro coenzyme F420-0 (R12648, EC 2.7.8.28). Catalysed by LPPG:FO 2-phospho-L-lactate transferase: cofD.
  Glyoxylate <=> Glycolate. Glycolate + NAD+ <=> Glyoxylate + NADH + H+ (R00717, EC 1.1.1.29). Catalysed by glycerate dehydrogenase: MMJJ_01230.
  2-Oxoglutarate <=> Succinyl-CoA. 2-Oxoglutarate + CoA + NAD+ <=> Succinyl-CoA + CO2 + NADH + H+ (R08549, EC 1.2.1.105). Catalysed by dihydrolipoyl dehydrogenase: merA.
  D-Glutamate <=> D-Glutamine. D-Glutamine + H2O <=> D-Glutamate + Ammonia (R01579, EC 3.5.1.2). Catalysed by phosphoribosylformylglycinamidine synthase subunit PurQ / glutaminase: purL_3.
  5'-Methylthioadenosine <=> 5'-S-Methyl-5'-thioinosine. 5'-Methylthioadenosine + H2O <=> 5'-S-Methyl-5'-thioinosine + Ammonia (R09660, EC 3.5.4.31). Catalysed by 5-methylthioadenosine/S-adenosylhomocysteine deaminase: mtaD_1 (MMJJ_06610), pstK (MMJJ_13470).
  5'-S-Methyl-5'-thioinosine <=> S-Methyl-5-thio-D-ribose 1-phosphate. 5'-S-Methyl-5'-thioinosine + Orthophosphate <=> Hypoxanthine + S-Methyl-5-thio-D-ribose 1-phosphate (R09668, EC 2.4.2.44). Catalysed by 5'-methylthioinosine phosphorylase: MMJJ_09000.
  Itaconate <=> Itaconyl-CoA. ATP + Itaconate + CoA <=> ADP + Orthophosphate + Itaconyl-CoA (R02404, EC 6.2.1.5). Catalysed by succinyl-CoA synthetase alpha subunit: sucD_1; succinyl-CoA synthetase beta subunit: sucC.
  D-Fructose 1,6-bisphosphate <=> 6-Deoxy-5-ketofructose 1-phosphate. Methylglyoxal + D-Fructose 1,6-bisphosphate <=> D-Glyceraldehyde 3-phosphate + 6-Deoxy-5-ketofructose 1-phosphate (R10049, EC 2.2.1.11). Catalysed by fructose-bisphosphate aldolase / 6-deoxy-5-ketofructose 1-phosphate synthase: fbaB.
  6-Deoxy-5-ketofructose 1-phosphate <=> 2-Amino-3,7-dideoxy-D-threo-hept-6-ulosonic acid. L-Aspartate 4-semialdehyde + 6-Deoxy-5-ketofructose 1-phosphate <=> 2-Amino-3,7-dideoxy-D-threo-hept-6-ulosonic acid + Hydroxypyruvaldehyde phosphate (R08568, EC 2.2.1.10). Catalysed by fructose-bisphosphate aldolase / 2-amino-3,7-dideoxy-D-threo-hept-6-ulosonate synthase: griI.
  2-Amino-3,7-dideoxy-D-threo-hept-6-ulosonic acid <=> 3-Dehydroquinate. 2-Amino-3,7-dideoxy-D-threo-hept-6-ulosonic acid + H2O + NAD+ <=> 3-Dehydroquinate + Ammonia + NADH + H+ (R08569, EC 1.4.1.24). Catalysed by 3-dehydroquinate synthase II: griH (MMJJ_10950).
  GDP <=> GTP. GTP + Pyruvate <=> GDP + Phosphoenolpyruvate (R00430, EC 2.7.1.40). Catalysed by pyruvate kinase: pyk.
  GTP <=> 3',5'-Cyclic GMP. GTP <=> 3',5'-Cyclic GMP + Diphosphate (R00434, EC 4.6.1.1). Catalysed by adenylate cyclase, class 2: MMJJ_17860.
  GMP <=> Guanosine. ATP + Guanosine <=> ADP + GMP (R01228, EC 2.7.1.73). Catalysed by nucleoside kinase: adoK (MMJJ_06190).
  Xanthosine 5'-phosphate <=> Xanthosine. Xanthosine 5'-phosphate + H2O <=> Xanthosine + Orthophosphate (R02719, EC 3.1.3.5). Catalysed by 5'/3'-nucleotidase: surE.
  dGTP <=> dGMP. dGTP + H2O <=> dGMP + Diphosphate (R01855, EC 3.6.1.-). Catalysed by XTP/dITP diphosphohydrolase: MMJJ_08470.
  Deoxyguanosine <=> dGMP. dGMP + H2O <=> Deoxyguanosine + Orthophosphate (R01968, EC 3.1.3.5). Catalysed by 5'/3'-nucleotidase: surE.
  GTP <=> 2-Amino-5-formylamino-6-(5-phospho-D-ribosylamino)pyrimidin-4(3H)-one. GTP + 3 H2O <=> 2-Amino-5-formylamino-6-(5-phospho-D-ribosylamino)pyrimidin-4(3H)-one + 2 Orthophosphate (R07306, EC 3.5.4.29). Catalysed by GTP cyclohydrolase IIa: MMJJ_06320.
  2-Amino-5-formylamino-6-(5-phospho-D-ribosylamino)pyrimidin-4(3H)-one <=> 2,5-Diamino-6-(5-phospho-D-ribosylamino)pyrimidin-4(3H)-one. 2-Amino-5-formylamino-6-(5-phospho-D-ribosylamino)pyrimidin-4(3H)-one + H2O <=> 2,5-Diamino-6-(5-phospho-D-ribosylamino)pyrimidin-4(3H)-one + Formate (R09374, EC 3.5.1.102). Catalysed by 2-amino-5-formylamino-6-ribosylaminopyrimidin-4(3H)-one 5'-monophosphate deformylase: MMJJ_11230.
  GTP <=> 7,8-Dihydroneopterin 2',3'-cyclic phosphate. GTP + H2O <=> 7,8-Dihydroneopterin 2',3'-cyclic phosphate + Formate + Diphosphate (R10348, EC 3.5.4.39). Catalysed by GTP cyclohydrolase IV: folE2 (MMJJ_10620).
  7,8-Dihydroneopterin 2',3'-cyclic phosphate <=> Dihydroneopterin phosphate. 7,8-Dihydroneopterin 2',3'-cyclic phosphate + H2O <=> Dihydroneopterin phosphate (R10344, EC 3.1.4.56). Catalysed by 7,8-dihydroneopterin 2',3'-cyclic phosphate phosphodiesterase: yhaM (MMJJ_08310).
  7,8-Dihydroneopterin 2',3'-cyclic phosphate <=> 7,8-Dihydroneopterin 2'-phosphate. 7,8-Dihydroneopterin 2',3'-cyclic phosphate + H2O <=> 7,8-Dihydroneopterin 2'-phosphate (R10345, EC 3.1.4.56). Catalysed by 7,8-dihydroneopterin 2',3'-cyclic phosphate phosphodiesterase: yhaM.
  GTP <=> dGTP. GTP + Formate <=> dGTP + CO2 + H2O (R11633, EC 1.1.98.6). Catalysed by ribonucleoside-triphosphate reductase (formate): nrdD (MMJJ_08340).
  AMP <=> Adenine. AMP + Diphosphate <=> Adenine + 5-Phospho-alpha-D-ribose 1-diphosphate (R00190, EC 2.4.2.7). Catalysed by adenine phosphoribosyltransferase: apt (MMJJ_03180), xpt (MMJJ_09400).
  ATP <=> 3',5'-Cyclic AMP. ATP <=> 3',5'-Cyclic AMP + Diphosphate (R00089, EC 4.6.1.1). Catalysed by adenylate cyclase, class 2: MMJJ_17860.
  dATP <=> dADP. dATP + Pyruvate <=> dADP + Phosphoenolpyruvate (R01138, EC 2.7.1.40). Catalysed by pyruvate kinase: pyk.
  dADP <=> dAMP. ATP + dAMP <=> ADP + dADP (R01547, EC 2.7.4.3). Catalysed by adenylate kinase: MMJJ_18210; adenylate kinase: MMJJ_13040.
  dAMP <=> Deoxyadenosine. dAMP + H2O <=> Deoxyadenosine + Orthophosphate (R02088, EC 3.1.3.5). Catalysed by 5'/3'-nucleotidase: surE.
  ATP <=> dATP. ATP + Formate <=> dATP + CO2 + H2O (R11634, EC 1.1.98.6). Catalysed by ribonucleoside-triphosphate reductase (formate): nrdD.
  1-(5'-Phosphoribosyl)-5-amino-4-imidazolecarboxamide <=> 5-Amino-4-imidazolecarboxyamide. 1-(5'-Phosphoribosyl)-5-amino-4-imidazolecarboxamide + Diphosphate <=> 5-Amino-4-imidazolecarboxyamide + 5-Phospho-alpha-D-ribose 1-diphosphate (R04378, EC 2.4.2.7). Catalysed by adenine phosphoribosyltransferase: apt, xpt.
  IMP <=> Inosine. ATP + Inosine <=> ADP + IMP (R01131, EC 2.7.1.73). Catalysed by nucleoside kinase: adoK.
  2-Oxobutanoate <=> Propanoyl-CoA. 2 Oxidized ferredoxin + 2-Oxobutanoate + CoA <=> 2 Reduced ferredoxin + Propanoyl-CoA + CO2 + 2 H+ (R01199, EC 1.2.7.1). Catalysed by pyruvate ferredoxin oxidoreductase alpha subunit: porA; pyruvate ferredoxin oxidoreductase beta subunit: porB; pyruvate ferredoxin oxidoreductase delta subunit: porD_1, MMJJ_15310; pyruvate ferredoxin oxidoreductase gamma subunit: padE_1.
  (S)-3-Methyl-2-oxopentanoic acid <=> (S)-2-Methylbutanoyl-CoA. (S)-3-Methyl-2-oxopentanoic acid + CoA + 2 Oxidized ferredoxin <=> (S)-2-Methylbutanoyl-CoA + CO2 + 2 Reduced ferredoxin + H+ (R08567, EC 1.2.7.7). Catalysed by 2-oxoisovalerate ferredoxin oxidoreductase alpha subunit: korA_3 (MMJJ_15730); 2-oxoisovalerate ferredoxin oxidoreductase beta subunit: korB_3 (MMJJ_15740); 2-oxoisovalerate ferredoxin oxidoreductase delta subunit: MMJJ_15720.
  D-Fructose 1-phosphate <=> Glycerone phosphate. D-Fructose 1-phosphate <=> Glycerone phosphate + D-Glyceraldehyde (R02568, EC 4.1.2.13). Catalysed by fructose 1,6-bisphosphate aldolase/phosphatase: MMJJ_07410; fructose-bisphosphate aldolase / 6-deoxy-5-ketofructose 1-phosphate synthase: fbaB; fructose-bisphosphate aldolase / 2-amino-3,7-dideoxy-D-threo-hept-6-ulosonate synthase: griI.
  D-Fructose 1-phosphate <=> 6-Deoxy-5-ketofructose 1-phosphate. Methylglyoxal + D-Fructose 1-phosphate <=> D-Glyceraldehyde + 6-Deoxy-5-ketofructose 1-phosphate (R10050, EC 2.2.1.11). Catalysed by fructose-bisphosphate aldolase / 6-deoxy-5-ketofructose 1-phosphate synthase: fbaB.
  beta-D-Glucose <=> beta-D-Glucose 6-phosphate. beta-D-Glucose + ADP <=> beta-D-Glucose 6-phosphate + AMP (R09086, EC 2.7.1.147). Catalysed by ADP-dependent phosphofructokinase/glucokinase: MMJJ_15470.
  CMP <=> Cytidine. CMP + H2O <=> Cytidine + Orthophosphate (R00511, EC 3.1.3.5). Catalysed by 5'/3'-nucleotidase: surE.
  Uracil <=> Cytosine. Cytosine + H2O <=> Uracil + Ammonia (R00974, EC 3.5.4.1). Catalysed by cytosine/creatinine deaminase: tadA (MMJJ_01240).
  CMP <=> Cytidine. ATP + Cytidine <=> ADP + CMP (R00513, EC 2.7.1.213). Catalysed by nucleoside kinase: adoK.
  CDP <=> CMP. ATP + CMP <=> ADP + CDP (R00512, EC 2.7.4.25). Catalysed by CMP/dCMP kinase: MMJJ_03570.
  dUDP <=> dUMP. ATP + dUMP <=> ADP + dUDP (R02098, EC 2.7.4.9). Catalysed by dTMP kinase: tmk.
  dUTP <=> UTP. UTP + Formate <=> dUTP + CO2 + H2O (R11635, EC 1.1.98.6). Catalysed by ribonucleoside-triphosphate reductase (formate): nrdD.
  dCTP <=> dUMP. dCTP + 2 H2O <=> dUMP + Diphosphate + Ammonia (R07307, EC 3.5.4.30). Catalysed by dCTP deaminase (dUMP-forming): dcd (MMJJ_14130).
  CTP <=> dCTP. CTP + Formate <=> dCTP + CO2 + H2O (R11636, EC 1.1.98.6). Catalysed by ribonucleoside-triphosphate reductase (formate): nrdD.
  L-Lysine <=> (3S)-3,6-Diaminohexanoate (R00461, EC 5.4.3.2). Catalysed by lysine 2,3-aminomutase: kamA (MMJJ_01340).
  Uroporphyrinogen I <=> Coproporphyrinogen I. Uroporphyrinogen I <=> Coproporphyrinogen I + 4 CO2 (R04972, EC 4.1.1.37). Catalysed by uroporphyrinogen decarboxylase: hemE_2, hemE_3.
  UMP <=> Uridine. UMP + H2O <=> Uridine + Orthophosphate (R00963, EC 3.1.3.5). Catalysed by 5'/3'-nucleotidase: surE.
  UMP <=> Uracil. UMP + Diphosphate <=> Uracil + 5-Phospho-alpha-D-ribose 1-diphosphate (R00966, EC 2.4.2.9). Catalysed by uracil phosphoribosyltransferase: upp (MMJJ_02980).
  Riboflavin <=> FMN. CTP + Riboflavin <=> CDP + FMN (R08574, EC 2.7.1.161). Catalysed by riboflavin kinase, archaea type: MMJJ_09010.
  Thiamin diphosphate <=> Thiamin triphosphate. Thiamin diphosphate + ADP <=> Thiamin triphosphate + AMP (R11319, EC 2.7.4.3). Catalysed by adenylate kinase: MMJJ_18210.
  1-Phosphatidyl-D-myo-inositol <=> Inositol 1-phosphate. 1-Phosphatidyl-D-myo-inositol + H2O <=> Inositol 1-phosphate + 1,2-Diacyl-sn-glycerol (R03332, EC 4.6.1.13). Catalysed by 1-phosphatidylinositol phosphodiesterase: MMJJ_05580.
  L-Aspartate 4-semialdehyde <=> L-Homocysteine. Hydrogen sulfide + L-Aspartate 4-semialdehyde + 2 Reduced ferredoxin + 2 H+ <=> L-Homocysteine + H2O + 2 Oxidized ferredoxin (R12505, EC 2.8.1.16). Catalysed by L-aspartate semialdehyde sulfurtransferase: guaB_5 (MMJJ_14800); L-aspartate semialdehyde sulfurtransferase ferredoxin: fer (MMJJ_14810).
  Formylanthranilate <=> Anthranilate. Formylanthranilate + H2O <=> Formate + Anthranilate (R00988, EC 3.5.1.9). Catalysed by arylformamidase: kynB.
  Nicotinate D-ribonucleotide <=> Nicotinate D-ribonucleoside. Nicotinate D-ribonucleotide + H2O <=> Nicotinate D-ribonucleoside + Orthophosphate (R03346, EC 3.1.3.5). Catalysed by 5'/3'-nucleotidase: surE.
  NAD+ <=> NADP+. ATP + NAD+ <=> ADP + NADP+ (R00104, EC 2.7.1.23). Catalysed by NAD+ kinase: ppnK (MMJJ_13490).
  dGDP <=> dGTP. dGTP + Pyruvate <=> dGDP + Phosphoenolpyruvate (R01858, EC 2.7.1.40). Catalysed by pyruvate kinase: pyk.
  dCDP <=> dCMP. ATP + dCMP <=> ADP + dCDP (R01665, EC 2.7.4.25). Catalysed by CMP/dCMP kinase: MMJJ_03570.
  4-Methyl-2-oxopentanoate <=> 3-Methylbutanoyl-CoA. 4-Methyl-2-oxopentanoate + CoA + 2 Oxidized ferredoxin <=> 3-Methylbutanoyl-CoA + CO2 + 2 Reduced ferredoxin + H+ (R08566, EC 1.2.7.7). Catalysed by 2-oxoisovalerate ferredoxin oxidoreductase alpha subunit: korA_3; 2-oxoisovalerate ferredoxin oxidoreductase beta subunit: korB_3; 2-oxoisovalerate ferredoxin oxidoreductase delta subunit: MMJJ_15720.
  L-Alanine <=> Pyruvate. L-Alanine + NAD+ + H2O <=> Pyruvate + Ammonia + NADH + H+ (R00396, EC 1.4.1.1). Catalysed by alanine dehydrogenase: ald (MMJJ_13250).
  L-Alanine <=> D-Alanine (R00401, EC 5.1.1.1). Catalysed by alanine racemase: alr (MMJJ_13260).
  Formylmethanofuran <=> Formate. Formylmethanofuran + H2O <=> Formate + Methanofuran (R08060, EC 1.2.7.12). Catalysed by formylmethanofuran dehydrogenase subunit A: fhcA; formylmethanofuran dehydrogenase subunit B: fwdB, fwdB1; formylmethanofuran dehydrogenase subunit C: fhcC; formylmethanofuran dehydrogenase subunit D: napA; 4Fe-4S ferredoxin: MMJJ_16010; 4Fe-4S ferredoxin: nuoI_2; 4Fe-4S ferredoxin: MMJJ_15990; formylmethanofuran dehydrogenase subunit E: MMJJ_00260, MMJJ_08620.
  Formate <=> CO2. Formate + Coenzyme F420 <=> CO2 + Reduced coenzyme F420 (R10797, EC 1.17.98.3). Catalysed by formate dehydrogenase (coenzyme F420) beta subunit: MMJJ_09460, fdhB1; formate dehydrogenase (coenzyme F420) alpha subunit: fdhF_2, fdhA2.
  Links Coenzyme M + 5-Methyl-H4SPT and 2-(Methylthio)ethanesulfonate + Tetrahydrosarcinapterin. 5-Methyl-H4SPT + Coenzyme M + 2 Sodium cation(side 1) <=> Tetrahydrosarcinapterin + 2-(Methylthio)ethanesulfonate + 2 Sodium cation(side 2) (R12291, EC 7.2.1.4). Catalysed by tetrahydromethanopterin S-methyltransferase subunit A: mtrA1, mtrA2; tetrahydromethanopterin S-methyltransferase subunit B: mtrB; tetrahydromethanopterin S-methyltransferase subunit C: mtrC; tetrahydromethanopterin S-methyltransferase subunit D: mtrD; tetrahydromethanopterin S-methyltransferase subunit E: mtrE; tetrahydromethanopterin S-methyltransferase subunit G: mtrG; tetrahydromethanopterin S-methyltransferase subunit H: mtrH.
  Indole <=> L-Tryptophan. L-Serine + Indole <=> L-Tryptophan + H2O (R00674, EC 4.2.1.20). Catalysed by tryptophan synthase alpha chain: trpA; tryptophan synthase beta chain: trpB.
  Thymidine <=> dTMP. dTMP + H2O <=> Thymidine + Orthophosphate (R01569, EC 3.1.3.5). Catalysed by 5'/3'-nucleotidase: surE.
  Coenzyme F420 <=> Coenzyme F420-3. ATP + Coenzyme F420 + L-Glutamate <=> ADP + Coenzyme F420-3 + Orthophosphate (R09401, EC 6.3.2.32). Catalysed by gamma-F420-2:alpha-L-glutamate ligase: rimK_2 (MMJJ_09140).
  7,8-Diaminononanoate <=> 8-Amino-7-(carboxyamino)nonanoate. 7,8-Diaminononanoate + CO2 <=> 8-Amino-7-(carboxyamino)nonanoate (R12933, EC 6.3.3.3). Catalysed by dethiobiotin synthetase: bioD.
  Biotin <=> Biotinyl-5'-AMP. ATP + Biotin <=> Diphosphate + Biotinyl-5'-AMP (R01074, EC 6.3.4.15). Catalysed by BirA family transcriptional regulator, biotin operon repressor / biotin---[acetyl-CoA-carboxylase] ligase: birA (MMJJ_09670).
  Biotinyl-5'-AMP <=> Holo-[carboxylase]. Biotinyl-5'-AMP + Apo-[carboxylase] <=> AMP + Holo-[carboxylase] (R05145, EC 6.3.4.15). Catalysed by BirA family transcriptional regulator, biotin operon repressor / biotin---[acetyl-CoA-carboxylase] ligase: birA.
  HCO3- <=> CO2. HCO3- + H+ <=> CO2 + H2O (R10092, EC 4.2.1.1). Catalysed by carbonic anhydrase: mtcA1 (MMJJ_15430); carbonic anhydrase: dapH (MMJJ_10470).
  Starch <=> Dextrin. Starch <=> Dextrin + Maltose (R02112, EC 3.2.1.1). Catalysed by alpha-amylase: MMJJ_15520.
  Maltodextrin <=> Maltose. Maltodextrin + H2O <=> Maltose (R11262, EC 3.2.1.1). Catalysed by alpha-amylase: MMJJ_15520.
  S-Adenosyl-L-homocysteine <=> S-Inosyl-L-homocysteine. S-Adenosyl-L-homocysteine + H2O <=> S-Inosyl-L-homocysteine + Ammonia (R00193, EC 3.5.4.28). Catalysed by 5-methylthioadenosine/S-adenosylhomocysteine deaminase: mtaD_1, pstK.
  S-Inosyl-L-homocysteine <=> L-Homocysteine. S-Inosyl-L-homocysteine + H2O <=> Inosine + L-Homocysteine (R12588, EC 3.13.1.9). Catalysed by S-inosyl-L-homocysteine hydrolase: ahcY (MMJJ_00710).
  Reduced FMN <=> Prenylated FMNH2. Dimethylallyl phosphate + Reduced FMN <=> Prenylated FMNH2 + Orthophosphate (R11225, EC 2.5.1.129). Catalysed by flavin prenyltransferase: MMJJ_12840.
  Molybdoenzyme molybdenum cofactor <=> Guanylyl molybdenum cofactor. Molybdoenzyme molybdenum cofactor + GTP <=> Guanylyl molybdenum cofactor + Diphosphate (R11581, EC 2.7.7.77). Catalysed by molybdenum cofactor guanylyltransferase: mobA (MMJJ_04110).
  Propanoate <=> Propanoyl-CoA. ATP + Propanoate + CoA <=> ADP + Orthophosphate + Propanoyl-CoA (R00920, EC 6.2.1.13). Catalysed by acetate---CoA ligase (ADP-forming): sucD_2.
  Propanoate <=> Propanoyl-CoA. ATP + Propanoate + CoA <=> AMP + Diphosphate + Propanoyl-CoA (R00925, EC 6.2.1.1). Catalysed by acetyl-CoA synthetase: acs, acsA.
  5-Hydroxy-N-formylkynurenine <=> 5-Hydroxykynurenine. 5-Hydroxy-N-formylkynurenine + H2O <=> 5-Hydroxykynurenine + Formate (R04911, EC 3.5.1.9). Catalysed by arylformamidase: kynB.
  3,4-Dihydroxymandelaldehyde <=> 3,4-Dihydroxyphenylethyleneglycol. 3,4-Dihydroxyphenylethyleneglycol + NAD+ <=> 3,4-Dihydroxymandelaldehyde + NADH + H+ (R04880, EC 1.1.1.1). Catalysed by alcohol dehydrogenase: dhaT.
  Creatinine <=> N-Methylhydantoin. Creatinine + H2O <=> N-Methylhydantoin + Ammonia (R02922, EC 3.5.4.21). Catalysed by cytosine/creatinine deaminase: tadA.
  D-Glucose 6-phosphate <=> D-Fructose 6-phosphate (R00771, EC 5.3.1.9). Catalysed by glucose-6-phosphate isomerase: pgi.
  L-Fuculose 1-phosphate <=> Glycerone phosphate. L-Fuculose 1-phosphate <=> Glycerone phosphate + (S)-Lactaldehyde (R02262, EC 4.1.2.17). Catalysed by L-fuculose-phosphate aldolase: fucA.
  L-Asparagine <=> L-Aspartate. ATP + L-Aspartate + L-Glutamine + H2O <=> AMP + Diphosphate + L-Asparagine + L-Glutamate (R00578, EC 6.3.5.4). Catalysed by asparagine synthase (glutamine-hydrolysing): asnB (MMJJ_00730).
  ITP <=> IDP. ITP + H2O <=> IDP + Orthophosphate (R00719, EC 3.6.1.73). Catalysed by inosine/xanthosine triphosphatase: yjjX (MMJJ_06470).
  ITP <=> IMP. ITP + H2O <=> IMP + Diphosphate (R00720, EC 3.6.1.66). Catalysed by XTP/dITP diphosphohydrolase: MMJJ_08470.
  ITP <=> IDP. ATP + IDP <=> ADP + ITP (R00722, EC 2.7.4.6). Catalysed by nucleoside-diphosphate kinase: ndk.
  Ethanol <=> Acetaldehyde. Ethanol + NAD+ <=> Acetaldehyde + NADH + H+ (R00754, EC 1.1.1.1). Catalysed by alcohol dehydrogenase: dhaT.
  5-Methylcytosine <=> Thymine. 5-Methylcytosine + H2O <=> Thymine + Ammonia (R01411, EC 3.5.4.1). Catalysed by cytosine/creatinine deaminase: tadA.
  Deoxycytidine <=> dCMP. dCMP + H2O <=> Deoxycytidine + Orthophosphate (R01664, EC 3.1.3.5). Catalysed by 5'/3'-nucleotidase: surE.
  (S)-Lactaldehyde <=> (S)-Lactate. (S)-Lactaldehyde + NAD+ + H2O <=> (S)-Lactate + NADH + H+ (R01446, EC 1.2.1.22). Catalysed by lactaldehyde dehydrogenase: gapN (MMJJ_13520).
  Nicotinamide-beta-riboside <=> Nicotinamide D-ribonucleotide. Nicotinamide D-ribonucleotide + H2O <=> Nicotinamide-beta-riboside + Orthophosphate (R02323, EC 3.1.3.5). Catalysed by 5'/3'-nucleotidase: surE.
  Nicotinamide D-ribonucleotide <=> NAD+. ATP + Nicotinamide D-ribonucleotide <=> Diphosphate + NAD+ (R00137, EC 2.7.7.1). Catalysed by nicotinamide-nucleotide adenylyltransferase: MMJJ_12580.
  Deoxyuridine <=> dUMP. dUMP + H2O <=> Deoxyuridine + Orthophosphate (R02102, EC 3.1.3.5). Catalysed by 5'/3'-nucleotidase: surE.
  beta-D-Fructose 6-phosphate <=> alpha-D-Glucose 6-phosphate. alpha-D-Glucose 6-phosphate <=> beta-D-Fructose 6-phosphate (R02740, EC 5.3.1.9). Catalysed by glucose-6-phosphate isomerase: pgi.
  XTP <=> Xanthosine 5'-phosphate. XTP + H2O <=> Xanthosine 5'-phosphate + Diphosphate (R02720, EC 3.6.1.66). Catalysed by XTP/dITP diphosphohydrolase: MMJJ_08470.
  Reduced coenzyme F420 <=> Coenzyme F420. Coenzyme F420 + Hydrogen <=> Reduced coenzyme F420 (R03025, EC 1.12.98.1). Catalysed by coenzyme F420 hydrogenase subunit alpha: frcA (MMJJ_01770), fruA (MMJJ_14570); coenzyme F420 hydrogenase subunit beta: frcB (MMJJ_01800), MMJJ_10110, fruB (MMJJ_14540); coenzyme F420 hydrogenase subunit delta: frcD (MMJJ_01780), fruD (MMJJ_14560), hybD (MMJJ_15020); coenzyme F420 hydrogenase subunit gamma: frcG (MMJJ_01790), fruG (MMJJ_14550).
  2-Carboxy-2,5-dihydro-5-oxofuran-2-acetate <=> 2-Oxo-2,3-dihydrofuran-5-acetate. 2-Carboxy-2,5-dihydro-5-oxofuran-2-acetate <=> 2-Oxo-2,3-dihydrofuran-5-acetate + CO2 (R03470, EC 4.1.1.44). Catalysed by 4-carboxymuconolactone decarboxylase: MMJJ_01900.
  3'-AMP <=> Adenosine. 3'-AMP + H2O <=> Adenosine + Orthophosphate (R01562, EC 3.1.3.6). Catalysed by 5'/3'-nucleotidase: surE.
  3'-UMP <=> Uridine. 3'-UMP + H2O <=> Uridine + Orthophosphate (R01877, EC 3.1.3.6). Catalysed by 5'/3'-nucleotidase: surE.
  Carbamate <=> Carbamoyl phosphate. ATP + Carbamate <=> ADP + Carbamoyl phosphate (R01395, EC 6.3.5.5). Catalysed by carbamoyl-phosphate synthase large subunit: carB; carbamoyl-phosphate synthase small subunit: carA.
  Hydrogen selenide <=> Selenophosphoric acid. ATP + Hydrogen selenide + H2O <=> AMP + Selenophosphoric acid + Orthophosphate (R03595, EC 2.7.9.3). Catalysed by selenide, water dikinase: selD (MMJJ_00870).
  Selenophosphoric acid <=> L-Selenocysteinyl-tRNA(Sec). L-Seryl-tRNA(Sec) + Selenophosphoric acid <=> L-Selenocysteinyl-tRNA(Sec) + Orthophosphate (R08219, EC 2.9.1.1). Catalysed by L-seryl-tRNA(Ser) seleniumtransferase: MMJJ_10990.
  Selenophosphoric acid <=> L-Selenocysteinyl-tRNA(Sec). O-Phosphoseryl-tRNA(Sec) + Selenophosphoric acid + H2O <=> L-Selenocysteinyl-tRNA(Sec) + 2 Orthophosphate (R08224, EC 2.9.1.2). Catalysed by O-phospho-L-seryl-tRNASec:L-selenocysteinyl-tRNA synthase: spcS (MMJJ_03890).
  Glutaminyl-tRNA <=> L-Glutamyl-tRNA(Gln). Glutaminyl-tRNA + L-Glutamate + Orthophosphate + ADP <=> L-Glutamyl-tRNA(Gln) + L-Glutamine + ATP + H2O (R03905, EC 6.3.5.7). Catalysed by aspartyl-tRNA(Asn)/glutamyl-tRNA(Gln) amidotransferase subunit A: gatA (MMJJ_13280); aspartyl-tRNA(Asn)/glutamyl-tRNA(Gln) amidotransferase subunit B: gatB_1 (MMJJ_00450); aspartyl-tRNA(Asn)/glutamyl-tRNA(Gln) amidotransferase subunit C: MMJJ_04100; glutamyl-tRNA(Gln) amidotransferase subunit E: gatB_2 (MMJJ_15800); glutamyl-tRNA(Gln) amidotransferase subunit D: ansA (MMJJ_15790).
  3'-CMP <=> Cytidine. 3'-CMP + H2O <=> Cytidine + Orthophosphate (R02370, EC 3.1.3.6). Catalysed by 5'/3'-nucleotidase: surE.
  Selenohomocysteine <=> L-Selenomethionine. Selenohomocysteine + 5-Methyltetrahydropteroyltri-L-glutamate <=> L-Selenomethionine + Tetrahydropteroyltri-L-glutamate (R09365, EC 2.1.1.14). Catalysed by 5-methyltetrahydropteroyltriglutamate--homocysteine methyltransferase: metE.
  L-Selenomethionine <=> Selenomethionyl-tRNA(Met). ATP + L-Selenomethionine + tRNA(Met) <=> AMP + Diphosphate + Selenomethionyl-tRNA(Met) (R04773, EC 6.1.1.10). Catalysed by methionyl-tRNA synthetase: metG (MMJJ_07320).
  Guanosine 3'-phosphate <=> Guanosine. Guanosine 3'-phosphate + H2O <=> Guanosine + Orthophosphate (R02148, EC 3.1.3.6). Catalysed by 5'/3'-nucleotidase: surE.
  trans-3-Chloroallyl aldehyde <=> trans-3-Chloro-2-propene-1-ol. trans-3-Chloro-2-propene-1-ol + NAD+ <=> trans-3-Chloroallyl aldehyde + NADH + H+ (R05233, EC 1.1.1.1). Catalysed by alcohol dehydrogenase: dhaT.
  cis-3-Chloroallyl aldehyde <=> cis-3-Chloro-2-propene-1-ol. cis-3-Chloro-2-propene-1-ol + NAD+ <=> cis-3-Chloroallyl aldehyde + NADH + H+ (R05234, EC 1.1.1.1). Catalysed by alcohol dehydrogenase: dhaT.
  Cobalt-precorrin 3 <=> Cobalt-precorrin 4. Cobalt-precorrin 3 + S-Adenosyl-L-methionine <=> Cobalt-precorrin 4 + S-Adenosyl-L-homocysteine (R05809, EC 2.1.1.131). Catalysed by precorrin-3B C17-methyltransferase / cobalt-factor III methyltransferase: cbiH.
  (S)-2-Aminobutanoate <=> 2-Oxobutanoate. (S)-2-Aminobutanoate + 2-Oxoglutarate <=> 2-Oxobutanoate + L-Glutamate (R10991, EC 2.6.1.42). Catalysed by branched-chain amino acid aminotransferase: ilvE.

Other genes on the map:
  opuCA (MMJJ_03630): Glycine betaine/carnitine/choline transport ATP-binding protein OpuCA [K00400]
  artM (MMJJ_12070): Arginine transport ATP-binding protein ArtM [K00400]
  MMJJ_18120: V/A-type H+/Na+-transporting ATPase subunit G/H [K02107]
  ntpA (MMJJ_18060): V-type sodium ATPase catalytic subunit A [K02117; EC 7.1.2.2, 7.2.2.1]
  ntpB (MMJJ_18050): V/A-type H+/Na+-transporting ATPase subunit B [K02118]
  atpC (MMJJ_18080): V/A-type H+/Na+-transporting ATPase subunit C [K02119]
  ntpD (MMJJ_18040): V/A-type H+/Na+-transporting ATPase subunit D [K02120]
  MMJJ_18090: V/A-type H+/Na+-transporting ATPase subunit E [K02121]
  MMJJ_18070: V/A-type H+/Na+-transporting ATPase subunit F [K02122]
  MMJJ_18110: V/A-type H+/Na+-transporting ATPase subunit I [K02123]
  ntpK (MMJJ_18100): V/A-type H+/Na+-transporting ATPase subunit K [K02124]
  rfaF_1 (MMJJ_17650): ADP-heptose--LPS heptosyltransferase 2 [K02843; EC 2.4.99.24]
  rfaF_2 (MMJJ_17660): ADP-heptose--LPS heptosyltransferase 2 [K02843; EC 2.4.99.24]
  mcrC (MMJJ_12790): Methyl-coenzyme M reductase operon protein C [K03421]
  mcrD (MMJJ_12800): Methyl-coenzyme M reductase operon protein D [K03422]
  MMJJ_16270: hypothetical protein [K28013; EC 4.3.1.12]

Name of this pathway: Metabolic pathways - Methanococcus maripaludis DSM 2067
KEGG pathway mmad01100

Modules complete in this genome:
  Lysine biosynthesis, DAP aminotransferase pathway, aspartate => lysine (M00527)
  Valine/isoleucine biosynthesis, pyruvate => valine / 2-oxobutanoate => isoleucine (M00019)
  Tryptophan biosynthesis, chorismate => tryptophan (M00023)
  Coenzyme M biosynthesis (M00358)
  Methanogenesis, acetate => methane (M00357)
  C10-C20 isoprenoid biosynthesis, bacteria (M00364)
  C10-C20 isoprenoid biosynthesis, archaea (M00365)
  Ornithine biosynthesis, glutamate => ornithine (M00028)
  Adenine ribonucleotide biosynthesis, IMP => ADP,ATP (M00049)
  De novo pyrimidine biosynthesis, glutamine (+ PRPP) => UMP (M00051)
  Pyrimidine ribonucleotide biosynthesis, UMP => UDP/UTP,CDP/CTP (M00052)
  Polyamine biosynthesis, arginine => agmatine => putrescine => spermidine (M00133)
  Glycolysis, core module involving three-carbon compounds (M00002)
  PRPP biosynthesis, ribose-5P => PRPP (M00005)
  Glycolysis (Embden-Meyerhof pathway), glucose => pyruvate (M00001)
  Pentose phosphate pathway, non-oxidative phase, fructose-6P => ribose-5P (M00007)
  Threonine biosynthesis, aspartate => homoserine => threonine (M00018)
  F420 biosynthesis, archaea (M00378)
  Biotin biosynthesis, pimeloyl-ACP/CoA => biotin (M00123)
  Isoleucine biosynthesis, pyruvate => 2-oxobutanoate (M00535)
  Incomplete reductive citrate cycle, acetyl-CoA => oxoglutarate (M00620)
  Acetyl-CoA pathway, CO2 => acetyl-CoA (M00422)
  2-Oxocarboxylic acid chain extension, 2-oxoglutarate => 2-oxoadipate => 2-oxopimelate => 2-oxosuberate (M00608)
  Methanogenesis, CO2 => methane (M00567)
  V/A-type ATPase, prokaryotes (M00159)
  Biotin biosynthesis, BioW pathway, pimelate => pimeloyl-CoA => biotin (M00577)
  Pentose phosphate pathway, archaea, fructose-6P => ribose-5P (M00580)
  Leucine biosynthesis, 2-oxoisovalerate => 2-oxoisocaproate (M00432)
  Pyruvate oxidation, pyruvate => acetyl-CoA (M00307)
  Nitrogen fixation, nitrogen => ammonia (M00175)
  C5 isoprenoid biosynthesis, mevalonate pathway, archaea (M00849)
  Arginine biosynthesis, ornithine => arginine (M00844)
  Molybdenum cofactor biosynthesis, GTP => molybdenum cofactor (M00880)
  UDP-GlcNAc biosynthesis, prokaryotes, Fru-6P => UDP-GlcNAc (M00909)
  Pyridoxal phosphate biosynthesis, R5P + glyceraldehyde-3P + glutamine => pyridoxal-P (M00916)
  Thiamine biosynthesis, archaea, AIR (+ NAD+) => TMP/TPP (M00896)
  Thiamine salvage pathway, HMP/HET => TMP (M00899)
  Cobalamin biosynthesis, anaerobic, uroporphyrinogen III => sirohydrochlorin => cobyrinate a,c-diamide (M00924)
  UDP-ManNAcA biosynthesis, UDP-GlcNAc => UDP-ManNAcA (M01014)

Related pathways:
  Glycolysis / Gluconeogenesis; Citrate cycle (TCA cycle); Pentose phosphate pathway; Pentose and glucuronate interconversions; Fructose and mannose metabolism; Galactose metabolism; Fatty acid degradation; Oxidative phosphorylation; Arginine biosynthesis; Purine metabolism; Pyrimidine metabolism; Alanine, aspartate and glutamate metabolism; Glycine, serine and threonine metabolism; Monobactam biosynthesis; Cysteine and methionine metabolism; Valine, leucine and isoleucine degradation; Valine, leucine and isoleucine biosynthesis; Lysine biosynthesis; Lysine degradation; Arginine and proline metabolism; Histidine metabolism; Tyrosine metabolism; Phenylalanine metabolism; Benzoate degradation; Tryptophan metabolism; Phenylalanine, tyrosine and tryptophan biosynthesis; Novobiocin biosynthesis; beta-Alanine metabolism; Selenocompound metabolism; D-Amino acid metabolism; Glutathione metabolism; Starch and sucrose metabolism; Amino sugar and nucleotide sugar metabolism; Teichoic acid biosynthesis; Inositol phosphate metabolism; Glycerophospholipid metabolism; Pyruvate metabolism; Chloroalkane and chloroalkene degradation; Naphthalene degradation; Glyoxylate and dicarboxylate metabolism; Nitrotoluene degradation; Propanoate metabolism; Butanoate metabolism; C5-Branched dibasic acid metabolism; Methane metabolism; Carbon fixation by Calvin cycle; Other carbon fixation pathways; Thiamine metabolism; Riboflavin metabolism; Vitamin B6 metabolism; Nicotinate and nicotinamide metabolism; Pantothenate and CoA biosynthesis; Biotin metabolism; Lipoic acid metabolism; Folate biosynthesis; Porphyrin metabolism; Terpenoid backbone biosynthesis; Nitrogen metabolism; Sulfur metabolism; Biosynthesis of various plant secondary metabolites
